KBase model GCF_000007265.1: Reactions with no subsystem (part 1 of 2)
Organism: Streptococcus agalactiae 2603V/R
222 reactions and 164 genes.

reaction | equation | compartment | EC | gene rule | PMID
rxn05250_c0: FACOAL160(ISO) | ATP + CoA + fa6 → PPi + AMP + fa6coa | cytosol | 6.2.1.3 | SAG0467 | -
rxn10219_c0: isohexadecanoyl-1-acylglycerol-3-phosphate O-acyltransferase | fa6coa + 1-isohexadecanoyl-sn-glycerol 3-phosphate → CoA + H+ + 1,2-diisohexadecanoyl-sn-glycerol 3-phosphate | cytosol | 2.3.1.51 | SAG0780 | -
rxn10225_c0: isohexadecanoyl-phosphatidate cytidylyltransferase | CTP + 1,2-diisohexadecanoyl-sn-glycerol 3-phosphate ⇌ PPi + H+ + CDP-1,2-diisohexadecanoylglycerol | cytosol | 2.7.7.41 | SAG1915 | -
rxn10264_c0: isohexadecanoyl-CDPdiacylglycerol:sn-glycerol-3-phosphate 3-phosphatidyltransferase | Glycerol-3-phosphate + CDP-1,2-diisohexadecanoylglycerol ⇌ CMP + Diisohexadecanoylphosphatidylglycerophosphate | cytosol | 2.7.8.5 | SAG2152 | -
rxn10270_c0: isohexadecanoyl-Phosphatidylglycerophosphate phosphohydrolase | H2O + Diisohexadecanoylphosphatidylglycerophosphate → Phosphate + H+ + Diisohexadecanoylphosphatidylglycerol | cytosol | 3.1.3.27 | SAG1718 | -
rxn10342_c0: isohexadecanoyl-cardiolipin synthase | 2 Diisohexadecanoylphosphatidylglycerol ⇌ Glycerol + Isohexadecanoylcardiolipin (B. subtilis) | cytosol | - | SAG1054 | -
rxn10336_c0: stearoyl-cardiolipin synthase | 2 Phosphatidylglycerol dioctadecanoyl ⇌ Glycerol + Stearoylcardiolipin (B. subtilis) | cytosol | - | SAG1054 | -
rxn10337_c0: isoheptadecanoyl-cardiolipin synthase | 2 Diisoheptadecanoylphosphatidylglycerol ⇌ Glycerol + Isoheptadecanoylcardiolipin (B. subtilis) | cytosol | - | SAG1054 | -
rxn10338_c0: anteisoheptadecanoyl-cardiolipin synthase | 2 Dianteisoheptadecanoylphosphatidylglycerol ⇌ Glycerol + Anteisoheptadecanoylcardiolipin (B. subtilis) | cytosol | - | SAG1054 | -
rxn10335_c0: myristoyl-cardiolipin synthase | 2 Phosphatidylglycerol ditetradecanoyl ⇌ Glycerol + Myristoylcardiolipin (B. subtilis) | cytosol | - | SAG1054 | -
rxn10340_c0: isopentadecanoyl-cardiolipin synthase | 2 Diisopentadecanoylphosphatidylglycerol ⇌ Glycerol + Isopentadecanoylcardiolipin (B. subtilis) | cytosol | - | SAG1054 | -
rxn10334_c0: palmitoyl-cardiolipin synthase | 2 Phosphatidylglycerol dihexadecanoyl ⇌ Glycerol + Palmitoylcardiolipin (B. subtilis) | cytosol | - | SAG1054 | -
rxn10339_c0: isotetradecanoyl-cardiolipin synthase | 2 Diisotetradecanoylphosphatidylglycerol ⇌ Glycerol + Isotetradecanoylcardiolipin (B. subtilis) | cytosol | - | SAG1054 | -
rxn10341_c0: anteisopentadecanoyl-cardiolipin synthase | 2 Dianteisopentadecanoylphosphatidylglycerol ⇌ Glycerol + Anteisopentadecanoylcardiolipin (B. subtilis) | cytosol | - | SAG1054 | -
bio1_biomass: GramPositiveBiomass auto biomass | 41.2914 ATP + 0.00793966 NAD + 0.00793966 NADP + 0.00793966 CoA + 0.00793966 FAD + 0.00793966 Pyridoxal phosphate + 0.00793966 S-Adenosyl-L-methionine + 0.261005 L-Glutamate + 0.00793966 Heme + 0.00793966 Mn2+ + 0.409331 Glycine + 0.00793966 Zn2+ + 0.267561 L-Alanine + 0.0424026 GTP + 0.323695 L-Lysine + 0.148326 L-Aspartate + 0.00793966 GSH + 0.00793966 Sulfate + 0.193398 L-Arginine + 0.0261242 CTP + 0.261005 L-Glutamine + 0.216753 L-Serine + 0.00793966 TPP + 0.00793966 Cu2+ + 0.113498 L-Methionine + 0.0282247 UTP + 0.00793966 Ca2+ + 0.0544956 L-Tryptophan + 0.176189 L-Phenylalanine + 41.257 H+ + 0.11104 L-Tyrosine + 0.056954 L-Cysteine + 0.00793966 Tetrahydrofolate + 0.00793966 Cl- + 0.34746 L-Leucine + 0.017309 dATP + 0.00793966 Putrescine + 0.0819482 L-Histidine + 0.161028 L-Proline + 0.148326 L-Asparagine + 0.00793966 Co2+ + 0.307716 L-Valine + 0.186842 L-Threonine + 0.00793966 Calomide + 0.00793966 10-Formyltetrahydrofolate + 0.00793966 K+ + 0.00793966 Riboflavin + 0.00956835 dGTP + 0.00793966 Mg + 0.00793966 Spermidine + 0.270429 L-Isoleucine + 0.00793966 5-Methyltetrahydrofolate + 0.00956835 dCTP + 0.017309 TTP + 0.00793966 Siroheme + 0.00180606 Bactoprenyl diphosphate + 0.00793966 Fe2+ + 0.00793966 fe3 + 0.00180606 tcam + 0.00793966 ACP + 0.00793966 2-Demethylmenaquinone 8 + 0.00793966 Menaquinone 8 + 0.00858713 phosphatidylethanolamine dioctadecanoyl + 0.00858713 Phosphatidylglycerol dioctadecanoyl + 0.00793966 Ubiquinone-8 + 0.00180606 Peptidoglycan polymer (n subunits) + 0.00180606 glycerol teichoic acid (n=45), linked, unsubstituted + 0.00180606 glycerol teichoic acid (n=45), linked, D-ala substituted + 0.00180606 glycerol teichoic acid (n=45), linked, glucose substituted + 0.00858713 Diisoheptadecanoylphosphatidylethanolamine + 0.00858713 Dianteisoheptadecanoylphosphatidylethanolamine + 0.00858713 Diisoheptadecanoylphosphatidylglycerol + 0.00858713 Dianteisoheptadecanoylphosphatidylglycerol + 0.00180606 Stearoyllipoteichoic acid (n=24), linked, unsubstituted + 0.00180606 Isoheptadecanoyllipoteichoic acid (n=24), linked, unsubstituted + 0.00180606 Anteisoheptadecanoyllipoteichoic acid (n=24), linked, unsubstituted + 0.00180606 Stearoyllipoteichoic acid (n=24), linked, glucose substituted + 0.00180606 Isoheptadecanoyllipoteichoic acid (n=24), linked, glucose substituted + 0.00180606 Anteisoheptadecanoyllipoteichoic acid (n=24), linked, glucose substituted + 0.00180606 Stearoyllipoteichoic acid (n=24), linked, N-acetyl-D-glucosamine + 0.00180606 Isoheptadecanoyllipoteichoic acid (n=24), linked, N-acetyl-D-glucosamine + 0.00180606 Anteisoheptadecanoyllipoteichoic acid (n=24), linked, N-acetyl-D-glucosamine + 0.00180606 Stearoyllipoteichoic acid (n=24), linked, D-alanine substituted + 0.00180606 Isoheptadecanoyllipoteichoic acid (n=24), linked, D-alanine substituted + 0.00180606 Anteisoheptadecanoyllipoteichoic acid (n=24), linked, D-alanine substituted + 0.00858713 Stearoylcardiolipin (B. subtilis) + 0.00858713 Isoheptadecanoylcardiolipin (B. subtilis) + 0.00858713 Anteisoheptadecanoylcardiolipin (B. subtilis) + Protein biosynthesis + DNA replication + RNA transcription → 45.354 H2O + 41.257 ADP + 41.2491 Phosphate + 0.184901 PPi + 0.00793966 Dimethylbenzimidazole + 0.00793966 Cobinamide + Biomass + 0.00793966 apo-ACP + 0.00722423 Peptidoglycan polymer (n-1 subunits) | cytosol | - | - | -
rxn10199_c0: Peptidoglycan subunit synthesis | Undecaprenyl-diphospho-N-acetylmuramoyl--N-acetylglucosamine-L-ala-D-glu-meso-2-6-diaminopimeloyl-D-ala-D-ala + Peptidoglycan polymer (n-1 subunits) ⇌ Bactoprenyl diphosphate + Peptidoglycan polymer (n subunits) | cytosol | - | SAG2066 and SAG0298 and SAG0159 | -
rxn10195_c0: Teichoic acid (glucose substituted) export | Prenol-45n teichoic acid-glucose substituted + Peptidoglycan polymer (n-1 subunits) → H+ + Undecaprenylphosphate + glycerol teichoic acid (n=45), linked, glucose substituted | cytosol | 3.6.3.40 | - | -
rxn10196_c0: Teichoic acid (D-alanine substituted) export | Prenol-45n teichoic acid-alanine substituted + Peptidoglycan polymer (n-1 subunits) → H+ + Undecaprenylphosphate + glycerol teichoic acid (n=45), linked, D-ala substituted | cytosol | 3.6.3.40 | - | -
rxn10194_c0: Teichoic acid (unsubstituted) export | Prenol-45n teichoic acid + Peptidoglycan polymer (n-1 subunits) → H+ + Undecaprenylphosphate + glycerol teichoic acid (n=45), linked, unsubstituted | cytosol | 3.6.3.40 | - | -
rxn10258_c0: isohexadecanoyl-Diacylglycerol kinase | ATP + 1,2-Diisohexadecanoyl-sn-glycerol ⇌ ADP + 1,2-diisohexadecanoyl-sn-glycerol 3-phosphate | cytosol | 2.7.1.107 | SAG1500 | -
rxn10210_c0: isohexadecanoyl-glycerol-3-phosphate O-acyltransferase | Glycerol-3-phosphate + fa6coa → CoA + 1-isohexadecanoyl-sn-glycerol 3-phosphate | cytosol | 2.3.1.15 | SAG1155 and SAG0022 | -
rxn05456_c0: 14-methyl-pentadecanoyl-ACP:[acyl-carrier-protein] transferase | CoA + 2 H+ + 14-methyl-pentadecanoyl-ACP ⇌ fa6coa + ACP | cytosol | 2.3.1.0 | SAG0347 | -
rxn05457_c0: [Acyl-carrier-protein] acetyltransferase | CoA + Myristoyl-ACP ⇌ Myristoyl-CoA + ACP | cytosol | - | SAG0347 | -
rxn10203_c0: myristoyl-glycerol-3-phosphate O-acyltransferase | Glycerol-3-phosphate + Myristoyl-CoA → CoA + 1-tetradecanoyl-sn-glycerol 3-phosphate | cytosol | 2.3.1.15 | SAG1155 and SAG0022 | -
rxn10212_c0: myristoyl-1-acylglycerol-3-phosphate O-acyltransferase | H+ + Myristoyl-CoA + 1-tetradecanoyl-sn-glycerol 3-phosphate → CoA + 1,2-ditetradecanoyl-sn-glycerol 3-phosphate | cytosol | 2.3.1.51 | SAG0780 | -
rxn05459_c0: stearyl-ACP:[acyl-carrier-protein] transferase | CoA + H+ + Octodecanoyl-ACP ⇌ strcoa + ACP | cytosol | 2.3.1.3 | SAG0347 | -
rxn10213_c0: stearoyl-1-acylglycerol-3-phosphate O-acyltransferase | H+ + strcoa + 1-octadecanoyl-sn-glycerol 3-phosphate → CoA + 1,2-dioctadecanoyl-sn-glycerol 3-phosphate | cytosol | 2.3.1.51 | SAG0780 | -
rxn05453_c0: 13-methyl-tetra-decanoyl-ACP:[acyl-carrier-protein] transferase | CoA + 2 H+ + 13-methyl-tetra-decanoyl-ACP ⇌ fa3coa + ACP | cytosol | 2.3.1.0 | SAG0347 | -
rxn10208_c0: isopentadecanoyl-glycerol-3-phosphate O-acyltransferase | Glycerol-3-phosphate + fa3coa → CoA + 1-isopentadecanoyl-sn-glycerol 3-phosphate | cytosol | 2.3.1.15 | SAG1155 and SAG0022 | -
rxn10217_c0: isopentadecanoyl-1-acylglycerol-3-phosphate O-acyltransferase | fa3coa + 1-isopentadecanoyl-sn-glycerol 3-phosphate → CoA + H+ + 1,2-diisopentadecanoyl-sn-glycerol 3-phosphate | cytosol | 2.3.1.51 | SAG0780 | -
rxn10256_c0: isopentadecanoyl-Diacylglycerol kinase | ATP + 1,2-Diisopentadecanoyl-sn-glycerol ⇌ ADP + 1,2-diisopentadecanoyl-sn-glycerol 3-phosphate | cytosol | 2.7.1.107 | SAG1500 | -
rxn10223_c0: isopentadecanoyl-phosphatidate cytidylyltransferase | CTP + 1,2-diisopentadecanoyl-sn-glycerol 3-phosphate ⇌ PPi + H+ + CDP-1,2-diisopentadecanoylglycerol | cytosol | 2.7.7.41 | SAG1915 | -
rxn10262_c0: isopentadecanoyl-CDPdiacylglycerol:sn-glycerol-3-phosphate 3-phosphatidyltransferase | Glycerol-3-phosphate + CDP-1,2-diisopentadecanoylglycerol ⇌ CMP + Diisopentadecanoylphosphatidylglycerophosphate | cytosol | 2.7.8.5 | SAG2152 | -
rxn10268_c0: isopentadecanoyl-Phosphatidylglycerophosphate phosphohydrolase | H2O + Diisopentadecanoylphosphatidylglycerophosphate → Phosphate + H+ + Diisopentadecanoylphosphatidylglycerol | cytosol | 3.1.3.27 | SAG1718 | -
rxn05358_c0: 2-methylbutanoyl-CoA:[acyl-carrier-protein] transferase | 2-Methylbutyryl-CoA + ACP ⇌ CoA + H+ + 2-methylbutyryl-ACP | cytosol | 2.3.1.0 | SAG0347 | -
rxn05359_c0: 4-methyl-3-oxo-hexanoyl-ACP:malonyl-[acyl-carrier-protein] C-acyltransferase (decarboxylating) | Malonyl-acyl-carrierprotein- + 2-methylbutyryl-ACP → CO2 + ACP + 4-methyl-3-oxo-hexanoyl-ACP | cytosol | 2.3.1.0 | SAG0344 and SAG0349 and SAG0671 | -
rxn05408_c0: 2-methylpropionyl-CoA:[acyl-carrier-protein] transferase | Isobutyryl-CoA + ACP ⇌ CoA + H+ + isobutyryl-ACP | cytosol | 2.3.1.0 | SAG0347 | -
rxn05409_c0: 2-methylpropionyl-ACP:malonyl-[acyl-carrier-protein] C-acyltransferase (decarboxylating) | Malonyl-acyl-carrierprotein- + isobutyryl-ACP → CO2 + ACP + 4-methyl-3-oxo-pentanoyl-ACP | cytosol | 2.3.1.0 | SAG0344 and SAG0349 and SAG0671 | -
rxn05452_c0: 14-methyl-hexa-decanoyl-ACP:[acyl-carrier-protein] transferase | CoA + 2 H+ + 14-methyl-hexa-decanoyl-ACP ⇌ fa12coa + ACP | cytosol | 2.3.1.0 | SAG0347 | -
rxn10215_c0: anteisoheptadecanoyl-1-acylglycerol-3-phosphate O-acyltransferase | fa12coa + 1-anteisoheptadecanoyl-sn-glycerol 3-phosphate → CoA + H+ + 1,2-dianteisoheptadecanoyl-sn-glycerol 3-phosphate | cytosol | 2.3.1.51 | SAG0780 | -
rxn10254_c0: anteisoheptadecanoyl-Diacylglycerol kinase | ATP + 1,2-Dianteisoheptadecanoyl-sn-glycerol ⇌ ADP + 1,2-dianteisoheptadecanoyl-sn-glycerol 3-phosphate | cytosol | 2.7.1.107 | SAG1500 | -
rxn10221_c0: anteisoheptadecanoyl-phosphatidate cytidylyltransferase | CTP + 1,2-dianteisoheptadecanoyl-sn-glycerol 3-phosphate ⇌ PPi + H+ + CDP-1,2-dianteisoheptadecanoylglycerol | cytosol | 2.7.7.41 | SAG1915 | -
rxn10260_c0: anteisoheptadecanoyl-CDPdiacylglycerol:sn-glycerol-3-phosphate 3-phosphatidyltransferase | Glycerol-3-phosphate + CDP-1,2-dianteisoheptadecanoylglycerol ⇌ CMP + Dianteisoheptadecanoylphosphatidylglycerophosphate | cytosol | 2.7.8.5 | SAG2152 | -
rxn10266_c0: anteisoheptadecanoyl-Phosphatidylglycerophosphate phosphohydrolase | H2O + Dianteisoheptadecanoylphosphatidylglycerophosphate → Phosphate + H+ + Dianteisoheptadecanoylphosphatidylglycerol | cytosol | 3.1.3.27 | SAG1718 | -
rxn10227_c0: anteisoheptadecanoyl-CDPdiacylglycerol-serine O-phosphatidyltransferase | L-Serine + CDP-1,2-dianteisoheptadecanoylglycerol → CMP + 2 H+ + Dianteisoheptadecanoylphosphatidylserine | cytosol | 2.7.8.8 | - | -
rxn10233_c0: anteisoheptadecanoyl-phosphatidylserine decarboxylase | 2 H+ + Dianteisoheptadecanoylphosphatidylserine → CO2 + Dianteisoheptadecanoylphosphatidylethanolamine | cytosol | 4.1.1.65 | - | -
rxn10206_c0: anteisoheptadecanoyl-glycerol-3-phosphate O-acyltransferase | Glycerol-3-phosphate + fa12coa → CoA + 1-anteisoheptadecanoyl-sn-glycerol 3-phosphate | cytosol | 2.3.1.15 | SAG1155 and SAG0022 | -
rxn05451_c0: 12-methyl-tetra-decanoyl-ACP:[acyl-carrier-protein] transferase | CoA + 2 H+ + 12-methyl-tetra-decanoyl-ACP ⇌ fa4coa + ACP | cytosol | 2.3.1.0 | SAG0347 | -
rxn10209_c0: anteisopentadecanoyl-glycerol-3-phosphate O-acyltransferase | Glycerol-3-phosphate + fa4coa → CoA + 1-anteisopentadecanoyl-sn-glycerol 3-phosphate | cytosol | 2.3.1.15 | SAG1155 and SAG0022 | -
rxn10218_c0: anteisopentadecanoyl-1-acylglycerol-3-phosphate O-acyltransferase | fa4coa + 1-anteisopentadecanoyl-sn-glycerol 3-phosphate → CoA + H+ + 1,2-dianteisopentadecanoyl-sn-glycerol 3-phosphate | cytosol | 2.3.1.51 | SAG0780 | -
rxn10224_c0: anteisopentadecanoyl-phosphatidate cytidylyltransferase | CTP + 1,2-dianteisopentadecanoyl-sn-glycerol 3-phosphate ⇌ PPi + H+ + CDP-1,2-dianteisopentadecanoylglycerol | cytosol | 2.7.7.41 | SAG1915 | -
rxn10263_c0: anteisopentadecanoyl-CDPdiacylglycerol:sn-glycerol-3-phosphate 3-phosphatidyltransferase | Glycerol-3-phosphate + CDP-1,2-dianteisopentadecanoylglycerol ⇌ CMP + Dianteisopentadecanoylphosphatidylglycerophosphate | cytosol | 2.7.8.5 | SAG2152 | -
rxn10269_c0: anteisopentadecanoyl-Phosphatidylglycerophosphate phosphohydrolase | H2O + Dianteisopentadecanoylphosphatidylglycerophosphate → Phosphate + H+ + Dianteisopentadecanoylphosphatidylglycerol | cytosol | 3.1.3.27 | SAG1718 | -
rxn10257_c0: anteisopentadecanoyl-Diacylglycerol kinase | ATP + 1,2-Dianteisopentadecanoyl-sn-glycerol ⇌ ADP + 1,2-dianteisopentadecanoyl-sn-glycerol 3-phosphate | cytosol | 2.7.1.107 | SAG1500 | -
rxn05455_c0: 12-methyl-tridecanoyl-ACP:[acyl-carrier-protein] transferase | CoA + 2 H+ + 12-methyl-tridecanoyl-ACP ⇌ fa1coa + ACP | cytosol | 2.3.1.0 | SAG0347 | -
rxn10216_c0: isotetradecanoyl-1-acylglycerol-3-phosphate O-acyltransferase | fa1coa + 1-isotetradecanoyl-sn-glycerol 3-phosphate → CoA + H+ + 1,2-diisotetradecanoyl-sn-glycerol 3-phosphate | cytosol | 2.3.1.51 | SAG0780 | -
rxn10222_c0: isotetradecanoyl-phosphatidate cytidylyltransferase | CTP + 1,2-diisotetradecanoyl-sn-glycerol 3-phosphate ⇌ PPi + H+ + CDP-1,2-diisotetradecanoylglycerol | cytosol | 2.7.7.41 | SAG1915 | -
rxn10261_c0: isotetradecanoyl-CDPdiacylglycerol:sn-glycerol-3-phosphate 3-phosphatidyltransferase | Glycerol-3-phosphate + CDP-1,2-diisotetradecanoylglycerol ⇌ CMP + Diisotetradecanoylphosphatidylglycerophosphate | cytosol | 2.7.8.5 | SAG2152 | -
rxn10267_c0: isotetradecanoyl-Phosphatidylglycerophosphate phosphohydrolase | H2O + Diisotetradecanoylphosphatidylglycerophosphate → Phosphate + H+ + Diisotetradecanoylphosphatidylglycerol | cytosol | 3.1.3.27 | SAG1718 | -
rxn10255_c0: isotetradecanoyl-Diacylglycerol kinase | ATP + 1,2-Diisotetradecanoyl-sn-glycerol ⇌ ADP + 1,2-diisotetradecanoyl-sn-glycerol 3-phosphate | cytosol | 2.7.1.107 | SAG1500 | -
rxn10207_c0: isotetradecanoyl-glycerol-3-phosphate O-acyltransferase | Glycerol-3-phosphate + fa1coa → CoA + 1-isotetradecanoyl-sn-glycerol 3-phosphate | cytosol | 2.3.1.15 | SAG1155 and SAG0022 | -
rxn05454_c0: 15-methyl-hexa-decanoyl-ACP:[acyl-carrier-protein] transferase | CoA + 2 H+ + 15-methyl-hexa-decanoyl-ACP ⇌ fa11coa + ACP | cytosol | 2.3.1.0 | SAG0347 | -
rxn10205_c0: isoheptadecanoyl-glycerol-3-phosphate O-acyltransferase | Glycerol-3-phosphate + fa11coa → CoA + 1-isoheptadecanoyl-sn-glycerol 3-phosphate | cytosol | 2.3.1.15 | SAG1155 and SAG0022 | -
rxn10214_c0: isoheptadecanoyl-1-acylglycerol-3-phosphate O-acyltransferase | fa11coa + 1-isoheptadecanoyl-sn-glycerol 3-phosphate → CoA + H+ + 1,2-diisoheptadecanoyl-sn-glycerol 3-phosphate | cytosol | 2.3.1.51 | SAG0780 | -
rxn10253_c0: isoheptadecanoyl-Diacylglycerol kinase | ATP + 1,2-Diisoheptadecanoyl-sn-glycerol ⇌ ADP + 1,2-diisoheptadecanoyl-sn-glycerol 3-phosphate | cytosol | 2.7.1.107 | SAG1500 | -
rxn10220_c0: isoheptadecanoyl-phosphatidate cytidylyltransferase | CTP + 1,2-diisoheptadecanoyl-sn-glycerol 3-phosphate ⇌ PPi + H+ + CDP-1,2-diisoheptadecanoylglycerol | cytosol | 2.7.7.41 | SAG1915 | -
rxn10259_c0: isoheptadecanoyl-CDPdiacylglycerol:sn-glycerol-3-phosphate 3-phosphatidyltransferase | Glycerol-3-phosphate + CDP-1,2-diisoheptadecanoylglycerol ⇌ CMP + Diisoheptadecanoylphosphatidylglycerophosphate | cytosol | 2.7.8.5 | SAG2152 | -
rxn10265_c0: isoheptadecanoyl-Phosphatidylglycerophosphate phosphohydrolase | H2O + Diisoheptadecanoylphosphatidylglycerophosphate → Phosphate + H+ + Diisoheptadecanoylphosphatidylglycerol | cytosol | 3.1.3.27 | SAG1718 | -
rxn10226_c0: isoheptadecanoyl-CDPdiacylglycerol-serine O-phosphatidyltransferase | L-Serine + CDP-1,2-diisoheptadecanoylglycerol → CMP + 2 H+ + Diisoheptadecanoylphosphatidylserine | cytosol | 2.7.8.8 | - | -
rxn10232_c0: isoheptadecanoyl-phosphatidylserine decarboxylase | 2 H+ + Diisoheptadecanoylphosphatidylserine → CO2 + Diisoheptadecanoylphosphatidylethanolamine | cytosol | 4.1.1.65 | - | -
rxn05383_c0: 3-methylbutanoyl-CoA:[acyl-carrier-protein] transferase | Isovaleryl-CoA + ACP ⇌ CoA + H+ + isovaleryl-ACP | cytosol | 2.3.1.0 | SAG0347 | -
rxn05384_c0: 3-methylbutanoyl-ACP:malonyl-[acyl-carrier-protein] C-acyltransferase (decarboxylating) | Malonyl-acyl-carrierprotein- + isovaleryl-ACP → CO2 + ACP + 5-methyl-3-oxo-hexanoyl-ACP | cytosol | 2.3.1.0 | SAG0344 and SAG0349 and SAG0671 | -
rxn05385_c0: 5-methyl-3-oxo-hexanoyl-ACP:NADP+ oxidoreductase | NADPH + H+ + 5-methyl-3-oxo-hexanoyl-ACP ⇌ NADP + 5-methyl-3-hydroxy-hexanoyl-ACP | cytosol | 1.1.1.0 | SAG0664 and SAG0348 | -
rxn05386_c0: 5-methyl-3-hydroxy-hexanoyl-ACP hydro-lyase | 5-methyl-3-hydroxy-hexanoyl-ACP → H2O + 5-methyl-trans-hex-2-enoyl-ACP | cytosol | 4.2.1.0 | - | -
rxn05439_c0: 5-methyl-trans-hex-2-enoyl-ACP:NAD+ oxidoreductase (A-specific) | NADH + H+ + 5-methyl-trans-hex-2-enoyl-ACP → NAD + 5-methyl-hexanoyl-ACP | cytosol | 1.3.1.0 | - | -
rxn05388_c0: 5-methyl-hexanoyl-ACP:malonyl-[acyl-carrier-protein] C-acyltransferase (decarboxylating) | Malonyl-acyl-carrierprotein- + 5-methyl-hexanoyl-ACP → CO2 + ACP + 7-methyl-3-oxo-octanoyl-ACP | cytosol | 2.3.1.0 | SAG0344 and SAG0349 and SAG0671 | -
rxn05389_c0: 7-methyl-3-oxo-octanoyl-ACP:NADP+ oxidoreductase | NADPH + H+ + 7-methyl-3-oxo-octanoyl-ACP ⇌ NADP + 7-methyl-3-hydroxy-octanoyl-ACP | cytosol | 1.1.1.0 | SAG0664 and SAG0348 | -
rxn05390_c0: 7-methyl-3-hydroxy-octanoyl-ACP hydro-lyase | 7-methyl-3-hydroxy-octanoyl-ACP → H2O + 7-methyl-trans-oct-2-enoyl-ACP | cytosol | 4.2.1.0 | - | -
rxn05440_c0: 7-methyl-trans-oct-2-enoyl-ACP:NAD+ oxidoreductase (A-specific) | NADH + H+ + 7-methyl-trans-oct-2-enoyl-ACP → NAD + 7-methyl-octanoyl-ACP | cytosol | 1.3.1.0 | - | -
rxn05392_c0: 7-methyl-octanoyl-ACP:malonyl-[acyl-carrier-protein] C-acyltransferase (decarboxylating) | Malonyl-acyl-carrierprotein- + 7-methyl-octanoyl-ACP → CO2 + ACP + 9-methyl-3-oxo-decanoyl-ACP | cytosol | 2.3.1.0 | SAG0344 and SAG0349 and SAG0671 | -
rxn05393_c0: 9-methyl-3-oxo-decanoyl-ACP:NADP+ oxidoreductase | NADPH + H+ + 9-methyl-3-oxo-decanoyl-ACP ⇌ NADP + 9-methyl-3-hydroxy-decanoyl-ACP | cytosol | 1.1.1.0 | SAG0664 and SAG0348 | -
rxn05394_c0: 9-methyl-3-hydroxy-decanoyl-ACP hydro-lyase | 9-methyl-3-hydroxy-decanoyl-ACP → H2O + 9-methyl-trans-dec-2-enoyl-ACP | cytosol | 4.2.1.0 | - | -
rxn05441_c0: 9-methyl-trans-dec-2-enoyl-ACP:NAD+ oxidoreductase (A-specific) | NADH + H+ + 9-methyl-trans-dec-2-enoyl-ACP → NAD + 9-methyl-decanoyl-ACP | cytosol | 1.3.1.0 | - | -
rxn05396_c0: 9-methyl-decanoyl-ACP:malonyl-[acyl-carrier-protein] C-acyltransferase (decarboxylating) | Malonyl-acyl-carrierprotein- + 9-methyl-decanoyl-ACP → CO2 + ACP + 11-methyl-3-oxo-dodecanoyl-ACP | cytosol | 2.3.1.0 | SAG0344 and SAG0349 and SAG0671 | -
rxn05397_c0: 11-methyl-3-oxo-dodecanoyl-ACP:NADP+ oxidoreductase | NADPH + H+ + 11-methyl-3-oxo-dodecanoyl-ACP ⇌ NADP + 11-methyl-3-hydroxy-dodecanoyl-ACP | cytosol | 1.1.1.0 | SAG0664 and SAG0348 | -
rxn05398_c0: 11-methyl-3-hydroxy-dodecanoyl-ACP hydro-lyase | 11-methyl-3-hydroxy-dodecanoyl-ACP → H2O + 11-methyl-trans-dodec-2-enoyl-ACP | cytosol | 4.2.1.0 | - | -
rxn05442_c0: 11-methyl-trans-dodec-2-enoyl-ACP:NAD+ oxidoreductase (A-specific) | NADH + H+ + 11-methyl-trans-dodec-2-enoyl-ACP → NAD + 11-methyl-dodecanoyl-ACP | cytosol | 1.3.1.0 | - | -
rxn05400_c0: 11-methyl-dodecanoyl-ACP:malonyl-[acyl-carrier-protein] C-acyltransferase (decarboxylating) | Malonyl-acyl-carrierprotein- + 11-methyl-dodecanoyl-ACP → CO2 + ACP + 13-methyl-3-oxo-tetra-decanoyl-ACP | cytosol | 2.3.1.0 | SAG0344 and SAG0349 and SAG0671 | -
rxn05401_c0: 13-methyl-3-oxo-tetra-decanoyl-ACP:NADP+ oxidoreductase | NADPH + H+ + 13-methyl-3-oxo-tetra-decanoyl-ACP ⇌ NADP + 13-methyl-3-hydroxy-tetra-decanoyl-ACP | cytosol | 1.1.1.0 | SAG0664 and SAG0348 | -
rxn05402_c0: 13-methyl-3-hydroxy-tetra-decanoyl-ACP hydro-lyase | 13-methyl-3-hydroxy-tetra-decanoyl-ACP → H2O + 13-methyl-trans-tetra-dec-2-enoyl-ACP | cytosol | 4.2.1.0 | - | -
rxn05443_c0: 13-methyl-trans-tetra-dec-2-enoyl-ACP:NAD+ oxidoreductase (A-specific) | NADH + H+ + 13-methyl-trans-tetra-dec-2-enoyl-ACP → NAD + 13-methyl-tetra-decanoyl-ACP | cytosol | 1.3.1.0 | - | -
rxn05404_c0: 13-methyl-tetra-decanoyl-ACP:malonyl-[acyl-carrier-protein] C-acyltransferase (decarboxylating) | Malonyl-acyl-carrierprotein- + 13-methyl-tetra-decanoyl-ACP → CO2 + ACP + 15-methyl-3-oxo-hexa-decanoyl-ACP | cytosol | 2.3.1.0 | SAG0344 and SAG0349 and SAG0671 | -
rxn05405_c0: 15-methyl-3-oxo-hexa-decanoyl-ACP:NADP+ oxidoreductase | NADPH + H+ + 15-methyl-3-oxo-hexa-decanoyl-ACP ⇌ NADP + 15-methyl-3-hydroxy-hexa-decanoyl-ACP | cytosol | 1.1.1.0 | SAG0664 and SAG0348 | -
rxn05406_c0: 15-methyl-3-hydroxy-hexa-decanoyl-ACP hydro-lyase | 15-methyl-3-hydroxy-hexa-decanoyl-ACP → H2O + 15-methyl-trans-hexa-dec-2-enoyl-ACP | cytosol | 4.2.1.0 | - | -
rxn05444_c0: 15-methyl-trans-hexa-dec-2-enoyl-ACP:NAD+ oxidoreductase (A-specific) | NADH + H+ + 15-methyl-trans-hexa-dec-2-enoyl-ACP → NAD + 15-methyl-hexa-decanoyl-ACP | cytosol | 1.3.1.0 | - | -
rxn05410_c0: 4-methyl-3-oxo-pentanoyl-ACP:NADP+ oxidoreductase | NADPH + H+ + 4-methyl-3-oxo-pentanoyl-ACP ⇌ NADP + 4-methyl-3-hydroxy-pentanoyl-ACP | cytosol | 1.1.1.0 | SAG0664 and SAG0348 | -
rxn05360_c0: 4-methyl-3-oxo-hexanoyl-ACP:NADP+ oxidoreductase | NADPH + H+ + 4-methyl-3-oxo-hexanoyl-ACP ⇌ NADP + 4-methyl-3-hydroxy-hexanoyl-ACP | cytosol | 1.1.1.0 | SAG0664 and SAG0348 | -
rxn05361_c0: 4-methyl-3-hydroxy-hexanoyl-ACP hydro-lyase | 4-methyl-3-hydroxy-hexanoyl-ACP → H2O + 4-methyl-trans-hex-2-enoyl-ACP | cytosol | 4.2.1.0 | - | -
rxn05433_c0: 4-methyl-trans-hex-2-enoyl-ACP:NAD+ oxidoreductase (A-specific) | NADH + H+ + 4-methyl-trans-hex-2-enoyl-ACP → NAD + 4-methyl-hexanoyl-ACP | cytosol | 1.3.1.0 | - | -
rxn05363_c0: 4-methyl-hexanoyl-ACP:malonyl-[acyl-carrier-protein] C-acyltransferase (decarboxylating) | Malonyl-acyl-carrierprotein- + 4-methyl-hexanoyl-ACP → CO2 + ACP + 6-methyl-3-oxo-octanoyl-ACP | cytosol | 2.3.1.0 | SAG0344 and SAG0349 and SAG0671 | -
rxn05364_c0: 6-methyl-3-oxo-octanoyl-ACP:NADP+ oxidoreductase | NADPH + H+ + 6-methyl-3-oxo-octanoyl-ACP ⇌ NADP + 6-methyl-3-hydroxy-octanoyl-ACP | cytosol | 1.1.1.0 | SAG0664 and SAG0348 | -
rxn05365_c0: 6-methyl-3-hydroxy-octanoyl-ACP hydro-lyase | 6-methyl-3-hydroxy-octanoyl-ACP → H2O + 6-methyl-trans-oct-2-enoyl-ACP | cytosol | 4.2.1.0 | - | -
rxn05434_c0: 6-methyl-trans-oct-2-enoyl-ACP:NAD+ oxidoreductase (A-specific) | NADH + H+ + 6-methyl-trans-oct-2-enoyl-ACP → NAD + 6-methyl-octanoyl-ACP | cytosol | 1.3.1.0 | - | -
rxn05367_c0: 6-methyl-octanoyl-ACP:malonyl-[acyl-carrier-protein] C-acyltransferase (decarboxylating) | Malonyl-acyl-carrierprotein- + 6-methyl-octanoyl-ACP → CO2 + ACP + 8-methyl-3-oxo-decanoyl-ACP | cytosol | 2.3.1.0 | SAG0344 and SAG0349 and SAG0671 | -